One subsystem of . (ModelSEED/MicrobiomeNotebooks), a genome-scale metabolic model of Bifidobacterium pseudocatenulatum DSM 20438 = JCM 1200 = LMG 10505: 5 reactions and 3 genes.
The model file names no subsystems; reactions are grouped by the subsystem or pathway that their identifiers have in BiGG, VMH, KEGG or MetaCyc, so a group may be only a fragment of its pathway.

reaction | equation | compartment | EC | gene rule | PMID
Propanoyl-CoA:carbon-dioxide ligase (ADP-forming) | ATP + Propionyl-CoA + H2CO3 → ADP + Phosphate + H+ + D-methylmalonyl-CoA | cytosol | 6.4.1.3 | HGADJN_01340 | -
(2S,3S)-3-hydroxy-2-methylbutanoyl-CoA:NAD+ oxidoreductase | NAD + 2-methyl-3-hydroxy-butyryl-CoA ⇌ NADH + H+ + 2-Methylacetoacetyl-CoA | cytosol | 1.1.1.178, 1.1.1.35 | HGADJN_03925 | -
L-Isoleucine:2-oxoglutarate aminotransferase | 2-Oxoglutarate + L-Isoleucine ⇌ L-Glutamate + 3MOP | cytosol | 2.6.1.42 | HGADJN_04360 | -
L-Valine:2-oxoglutarate aminotransferase | 2-Oxoglutarate + L-Valine ⇌ L-Glutamate + 3-Methyl-2-oxobutanoate | cytosol | 2.6.1.42, 2.6.1.6 | HGADJN_04360 | -
L-Leucine:2-oxoglutarate aminotransferase | 2-Oxoglutarate + L-Leucine ⇌ L-Glutamate + 4MOP | cytosol | 2.6.1.42, 2.6.1.6, 2.6.1.67 | HGADJN_04360 | -

Subsystem: Valine, leucine and isoleucine degradation